One subsystem of Achromobacter xylosoxidans GCA_027529585.1 (cristalzucsd/Achromobacter_xylosoxidans), a genome-scale metabolic model of Achromobacter xylosoxidans: 14 reactions and 18 genes.
The model file names no subsystems; reactions are grouped by the subsystem or pathway that their identifiers have in BiGG, VMH, KEGG or MetaCyc, so a group may be only a fragment of its pathway.

1. Phosphoribosylpyrophosphate synthetase, EC 2.7.6.1
   Alpha-D-Ribose 5-phosphate + ATP <=> H+ + 5-Phospho-alpha-D-ribose 1-diphosphate + AMP  (cytoplasm)
   Genes: G_MCZ8387136__46__1

2. ATP phosphoribosyltransferase, EC 2.4.2.17
   ATP + 5-Phospho-alpha-D-ribose 1-diphosphate => 1-(5-Phosphoribosyl)-ATP + Diphosphate  (cytoplasm)
   Genes: G_MCZ8387973__46__1 and G_MCZ8387046__46__1

3. Phosphoribosyl-ATP pyrophosphatase, EC 3.6.1.31
   1-(5-Phosphoribosyl)-ATP + H2O => 1-(5-Phosphoribosyl)-AMP + H+ + Diphosphate  (cytoplasm)
   Genes: G_MCZ8387965__46__1

4. Phosphoribosyl-AMP cyclohydrolase, EC 3.5.4.19
   1-(5-Phosphoribosyl)-AMP + H2O => 1-(5-Phosphoribosyl)-5-[(5-phosphoribosylamino)methylideneamino]imidazole-4-carboxamide  (cytoplasm)
   Genes: G_MCZ8387966__46__1

5. 1-(5-phosphoribosyl)-5-[(5-phosphoribosylamino)methylideneamino)imidazole-4-carboxamide isomerase, EC 5.3.1.16
   1-(5-Phosphoribosyl)-5-[(5-phosphoribosylamino)methylideneamino]imidazole-4-carboxamide <=> 5-[(5-phospho-1-deoxyribulos-1-ylamino)methylideneamino]-1-(5-phosphoribosyl)imidazole-4-carboxamide  (cytoplasm)
   Genes: G_MCZ8387968__46__1

6. Imidazole-glycerol-3-phosphate synthase, EC 4.1.3.-, 2.4.2.-
   L-Glutamine + 5-[(5-phospho-1-deoxyribulos-1-ylamino)methylideneamino]-1-(5-phosphoribosyl)imidazole-4-carboxamide => H+ + 5-Amino-1-(5-Phospho-D-ribosyl)imidazole-4-carboxamide + D-erythro-1-(Imidazol-4-yl)glycerol 3-phosphate + L-Glutamate  (cytoplasm)
   Genes: G_MCZ8387969__46__1 and G_MCZ8387967__46__1

7. Imidazoleglycerol-phosphate dehydratase, EC 4.2.1.19
   D-erythro-1-(Imidazol-4-yl)glycerol 3-phosphate => 3-(Imidazol-4-yl)-2-oxopropyl phosphate + H2O  (cytoplasm)
   Genes: G_MCZ8387970__46__1

8. Histidinol-phosphate transaminase, EC 2.6.1.9
   L-Glutamate + 3-(Imidazol-4-yl)-2-oxopropyl phosphate => 2-Oxoglutarate + L-Histidinol phosphate  (cytoplasm)
   Genes: G_MCZ8387971__46__1 or G_MCZ8387051__46__1

9. Histidinol-phosphatase, EC 3.1.3.15
   L-Histidinol phosphate + H2O => Phosphate + L-Histidinol  (cytoplasm)
   Genes: G_MCZ8385347__46__1 or G_MCZ8383142__46__1

10. Histidinol dehydrogenase, EC 1.1.1.23
   2 NAD+ + H2O + L-Histidinol => 3 H+ + L-Histidine + 2 NADH  (cytoplasm)
   Genes: G_MCZ8387972__46__1

11. Histidase r, EC 4.3.1.3
   L-Histidine => Ammonium + Urocanate  (cytoplasm)
   Genes: G_MCZ8387316__46__1

12. Urocanase, EC 4.2.1.49
   H2O + Urocanate => 4-Imidazolone-5-propanoate  (cytoplasm)
   Genes: G_MCZ8387314__46__1

13. 4 Imidazolone 5 propanoate propionase
   H2O + 4-Imidazolone-5-propanoate => N-Formimino-L-glutamate  (cytoplasm)
   Genes: G_MCZ8387317__46__1

14. N Formimino L glutamate formiminohydrolase
   H2O + N-Formimino-L-glutamate => L-Glutamate + Formamide  (cytoplasm)
   Genes: G_MCZ8387783__46__1

Subsystem: Histidine metabolism